Nucleotide Salvage Pathway in Bifidobacterium longum NCC2705
Subsystem of Bifidobacterium_longum_NCC2705_SEED_model (dengxiao01/model_contorl), a genome-scale metabolic model of Bifidobacterium longum NCC2705. It holds 36 reactions and 15 genes.
The model file names no subsystems; reactions are grouped by the subsystem or pathway that their identifiers have in BiGG, VMH, KEGG or MetaCyc, so a group may be only a fragment of its pathway.

reaction | equation | compartment | EC | gene rule | PMID
mnxr102033c3 | dCMP + H2O => 2'-deoxycytidine + phosphate | cytoplasm | 3.1.3.-, 3.1.3.2, 3.1.3.5, 3.1.3.89 | peg.15 | -
mnxr102036c3 | dAMP + H2O => 2'-deoxyadenosine + phosphate | cytoplasm | 3.1.3.2, 3.1.3.31, 3.1.3.5, 3.1.3.89 | peg.15 | -
mnxr145805c3 | dITP + H2O => diphosphate + dIMP + H(+) | cytoplasm | 3.6.1.-, 3.6.1.19, 3.6.1.66, 3.6.1.9 | peg.795 | -
mnxr155694c3 | H(+) + dCTP + H2O => dUTP + NH4(+) | cytoplasm | 3.5.4.13 | peg.1437 | -
mnxr97822c3 | dUTP + H2O => diphosphate + H(+) + dUMP | cytoplasm | 3.6.1.-, 3.6.1.19, 3.6.1.23, 3.6.1.8, 3.6.1.9 | peg.1366 or peg.795 | -
mnxr102028c3 | dUMP + H2O => 2'-deoxyuridine + phosphate | cytoplasm | 3.1.3.2, 3.1.3.31, 3.1.3.5, 3.1.3.89 | peg.15 | -
mnxr188916c3 | (6R)-5,10-methylene-5,6,7,8-tetrahydrofolate + dUMP => dTMP + 7,8-dihydrofolate | cytoplasm | 2.1.1.45 | peg.1583 | -
mnxr102035c3 | dTMP + H2O => thymidine + phosphate | cytoplasm | 3.1.3.31, 3.1.3.35, 3.1.3.5, 3.1.3.89 | peg.15 | -
mnxr97804c3 | dTDP + ADP <=> dTMP + ATP | cytoplasm | 2.7.4.12, 2.7.4.13, 2.7.4.9 | peg.446 | -
mnxr96481c3 | CO2 + NH4(+) <=> 2 H(+) + carbamate | cytoplasm | 3.5.1.110, 4.2.1.104 | none (spontaneous) | -
mnxr188501c3 | UTP + ADP <=> UDP + ATP | cytoplasm | 2.7.4.6 | - | -
mnxr188503c3 | CDP + ATP <=> CTP + ADP | cytoplasm | 2.7.4.6 | - | -
mnxr188531c3 | CMP + H2O => cytidine + phosphate | cytoplasm | 3.1.3.2, 3.1.3.5, 3.1.3.91 | peg.15 | -
mnxr188533c3 | AMP + H2O => adenosine + phosphate | cytoplasm | 3.1.3.1, 3.1.3.2, 3.1.3.5 | peg.15 | -
mnxr188541c3 | XTP + H2O => XMP + diphosphate + H(+) | cytoplasm | 3.6.1.-, 3.6.1.19, 3.6.1.66, 3.6.1.9 | peg.795 | -
mnxr188525c3 | XMP + H2O => xanthosine + phosphate | cytoplasm | 3.1.3.5 | peg.15 | -
mnxr189024c3 | xanthosine + H2O <=> D-ribose + xanthine | cytoplasm | 3.2.2.1, 3.2.2.8 | peg.1684 | -
mnxr145303c3 | inosine + H2O <=> D-ribose + hypoxanthine | cytoplasm | 3.2.2.1, 3.2.2.2, 3.2.2.8 | peg.1684 | -
mnxr145269c3 | 5-phospho-alpha-D-ribose 1-diphosphate + hypoxanthine => IMP + diphosphate | cytoplasm | 2.4.2.8 | peg.1599 | -
mnxr188527c3 | IMP + H2O => inosine + phosphate | cytoplasm | 3.1.3.5, 3.1.3.99 | peg.15 | -
mnxr189022c3 | 5-phospho-alpha-D-ribose 1-diphosphate + xanthine => XMP + diphosphate | cytoplasm | 2.4.2.22, 2.4.2.8 | peg.1599 | -
mnxr188543c3 | GTP + H2O => GMP + diphosphate + H(+) | cytoplasm | 3.5.4.25, 3.6.1.-, 3.6.1.19, 3.6.1.55, 3.6.1.8, 3.6.1.9 | peg.795 | -
mnxr188119c3 | GMP + ATP <=> GDP + ADP | cytoplasm | 2.7.4.8 | peg.69 | -
mnxr188547c3 | UTP + H2O => UMP + diphosphate + H(+) | cytoplasm | 3.6.1.19, 3.6.1.23, 3.6.1.8, 3.6.1.9 | peg.795 | -
mnxr188529c3 | UMP + H2O => uridine + phosphate | cytoplasm | 3.1.3.2, 3.1.3.5, 3.1.3.91 | peg.15 | -
mnxr188974c3 | UDP + ADP <=> UMP + ATP | cytoplasm | 2.7.4.14, 2.7.4.22, 2.7.4.25, 2.7.4.4, 2.7.4.8 | peg.1431 | -
mnxr188549c3 | ITP + H2O => IMP + diphosphate + H(+) | cytoplasm | 3.6.1.-, 3.6.1.19, 3.6.1.66, 3.6.1.8, 3.6.1.9 | peg.795 | -
mnxr190607c3 | 5-phospho-alpha-D-ribose 1-diphosphate + adenine => diphosphate + AMP | cytoplasm | 2.4.2.7, 2.4.2.8 | peg.679 | -
mnxr190816c3 | CMP + 2 H(+) + H2O <=> alpha-D-ribose 5-phosphate + cytosine | cytoplasm | 3.2.2.10 | - | -
mnxr155392c3 | H(+) + cytosine + H2O => uracil + NH4(+) | cytoplasm | 3.5.4.1 | peg.11 | -
mnxr188980c3 | 5-phospho-alpha-D-ribose 1-diphosphate + uracil => UMP + diphosphate | cytoplasm | 2.4.2.10, 2.4.2.9 | peg.1186 | -
mnxr95450c3 | ATP + AMP <=> 2 ADP | cytoplasm | 2.7.4.10, 2.7.4.3, 2.7.4.4, 2.7.4.8 | peg.1521 | -
mnxr102057c3 | H(+) + triphosphate + 2'-deoxyguanosine <=> dGTP + H2O | cytoplasm | 3.1.5.1 | peg.1084 | -
mnxr145803c3 | dGTP + H2O => diphosphate + H(+) + dGMP | cytoplasm | 3.6.1.-, 3.6.1.19, 3.6.1.23, 3.6.1.55, 3.6.1.56, 3.6.1.8, 3.6.1.9 | peg.795 | -
mnxr145799c3 | dGMP + H2O => 2'-deoxyguanosine + phosphate | cytoplasm | 3.1.3.2, 3.1.3.31, 3.1.3.5, 3.1.3.89 | peg.15 | -
mnxr153326c3 | ATP + dGMP <=> ADP + dGDP | cytoplasm | 2.7.4.12, 2.7.4.13, 2.7.4.8 | peg.69 | -